GFM_TBepimetabat3207_SEED_model (celawson87/reverseEcology): Tyrosine metabolism
Organism: an organism or community that the file does not name
4 reactions and 3 genes.
The model file names no subsystems; reactions are grouped by the subsystem or pathway that their identifiers have in BiGG, VMH, KEGG or MetaCyc, so a group may be only a fragment of its pathway.

1. L-Tyrosine carboxy-lyase, EC 4.1.1.28
   H+ + L-Tyrosine => Tyramine + CO2  (cytosol_0)
   Genes: kb|g.236056.CDS.844

2. Tyramine:oxygen oxidoreductase(deaminating)(flavin-containing), EC 1.4.3.21
   Tyramine + H2O + O2 => NH3 + 4-Hydroxyphenylacetaldehyde + H2O2  (cytosol_0)
   Genes: kb|g.236056.CDS.641

3. 5-Oxopent-3-ene-1,2,5-tricarboxylate carboxy-lyase, EC 4.1.1.68
   H+ + 5-Carboxy-2-oxohept-3-enedioate => 2-Hydroxyhepta-2,4-dienedioate + CO2  (cytosol_0)
   Genes: kb|g.236056.CDS.1257

4. rxn02885, EC 5.3.3.-
   2-Hydroxyhepta-2,4-dienedioate => 2-Oxohept-3-enedioate  (cytosol_0)
   Genes: kb|g.236056.CDS.1257